3,8-divinyl-chlorophyllide a biosynthesis III (aerobic, light independent) in an organism or community that the file does not name
Subsystem of GCA_900200035.1 (dienerlab/2026_strain_course), a genome-scale metabolic model of an organism or community that the file does not name. It holds 7 reactions and 3 genes.

- 4 H+ + UroporphyrinogenIII -> 4 CO2 + CoproporphyrinogenIII in the cytosol. Uroporphyrinogen-III carboxy-lyase (EC 4.1.1.37), encoded by FZTC01000008_1_25.
- 2 H+ + O2 + CoproporphyrinogenIII -> 2 H2O + 2 CO2 + ProtoporphyrinogenIX in the cytosol. Coproporphyrinogen:oxygen oxidoreductase(decarboxylating) (EC 1.3.3.3), encoded by FZTC01000022_1_307.
- 3 O2 + 2 ProtoporphyrinogenIX -> 6 H2O + 2 Protoporphyrin in the cytosol. Protoporphyrinogen-IX:oxygen oxidoreductase (EC 1.3.3.4), encoded by FZTC01000007_1_87.
- 1.5 O2 + ProtoporphyrinogenIX -> 3 H2O + Protoporphyrin in the cytosol. protoporphyrinogen oxidase (aerobic) (EC 1.3.3.4), encoded by FZTC01000007_1_87.
- 3 Fumarate + ProtoporphyrinogenIX -> Protoporphyrin + 3 Succinate in the cytosol. protoporphyrinogen oxidase (anaerobic) (EC 1.3.3.4), encoded by FZTC01000007_1_87.
- 2 H+ + 2 O2 + CoproporphyrinogenIII -> 2 CO2 + 2 H2O2 + ProtoporphyrinogenIX in the cytosol. coproporphyrinogen oxidase (EC 1.3.3.3), encoded by FZTC01000022_1_307.
- 4 H+ + UroporphyrinogenI -> 4 CO2 + CoproporphyrinogenI in the cytosol. Uroporphyrinogen I carboxy-lyase (EC 4.1.1.37), encoded by FZTC01000008_1_25.

Genes: FZTC01000008_1_25, FZTC01000022_1_307, FZTC01000007_1_87